incomplete reductive TCA cycle in an organism or community that the file does not name
Subsystem of 378_genome (pavan-kumar-s/community_modelling), a genome-scale metabolic model of an organism or community that the file does not name. It holds 13 reactions and 13 genes.

1. (S)-malate:NAD+ oxidoreductase (rxn00248_c0), EC 1.1.1.37
   NAD + L-Malate ⇌ H+ + NADH + Oxaloacetate  (cytosol)
   Genes: NODE_1_1694484_1695380

2. (S)-malate hydro-lyase (fumarate-forming) (rxn00799_c0), EC 4.2.1.2
   L-Malate ⇌ H2O + Fumarate  (cytosol)
   Genes: NODE_1_183739_185136 or NODE_1_310628_312019 or NODE_2_454631_453018

3. fumarate reductase (rxn08527_c0), EC 1.3.5.1
   Fumarate + Menaquinol 8 → Succinate + Menaquinone 8  (cytosol)
   Genes: NODE_2_764211_762655 or NODE_3_928107_929939

4. Succinate:CoA ligase (ADP-forming) (rxn00285_c0), EC 6.2.1.5
   ATP + CoA + Succinate ⇌ ADP + Phosphate + Succinyl-CoA  (cytosol)

5. 2-oxoglutarate synthase (rxn31312_c0), EC 1.2.7.3, 1.2.7.9
   CO2 + H+ + Succinyl-CoA + 2 Reducedferredoxin ⇌ 2-Oxoglutarate + CoA + 2 Oxidizedferredoxin  (cytosol)
   Genes: NODE_2_509139_507331 and NODE_2_507363_506356

6. pyruvate ferredoxin oxidoreductase (rxn05938_c0), EC 1.2.7.1
   CO2 + H+ + Acetyl-CoA + 2 Reducedferredoxin ⇌ Pyruvate + CoA + 2 Oxidizedferredoxin  (cytosol)
   Genes: NODE_1_24034_27555

7. Pyruvate:carbon-dioxide ligase (ADP-forming) (rxn00250_c0), EC 6.4.1.1
   Pyruvate + ATP + H2CO3 → H+ + ADP + Phosphate + Oxaloacetate  (cytosol)

8. 2-oxobutanoate:ferredoxin 2-oxidoreductase (CoA-propionylating) (rxn05940_c0), EC 1.2.7.7
   CoA + 2-Oxobutyrate + 2 Oxidizedferredoxin → CO2 + H+ + Propionyl-CoA + 2 Reducedferredoxin  (cytosol)
   Genes: NODE_1_1213103_1214176 and NODE_1_1214371_1215132 and NODE_1_1215154_1215693

9. succinate dehydrogenase (menaquinol 7:0 proton) (rxn13706_c0), EC 1.3.5.1
   Fumarate [cytosol] + mql7 [extracellular space] ⇌ Succinate [cytosol] + Menaquinone 7 [extracellular space]
   Genes: NODE_2_764211_762655 or NODE_3_928107_929939

10. fumarate reductase (rxn08528_c0), EC 1.3.5.1
   Fumarate + 2-Demethylmenaquinol 8 → Succinate + 2-Demethylmenaquinone 8  (cytosol)
   Genes: NODE_2_764211_762655 or NODE_3_928107_929939

11. fumarate reductase (rxn10619_c0), EC 1.3.5.4
   Fumarate + Menaquinol6 → Succinate + Menaquinone6  (cytosol)
   Genes: NODE_2_764199_762655

12. succinate dehydrogenase (methylmenaquinol 7: 0proton) (rxn13707_c0), EC 1.3.5.1
   Fumarate [cytosol] + methymenaquinol 7 [extracellular space] → Succinate [cytosol] + methylmenaquinone 7 [extracellular space]
   Genes: NODE_2_764211_762655 or NODE_3_928107_929939

13. Itaconate:CoA ligase (ADP-forming) (rxn01731_c0), EC 6.2.1.5
   H+ + ATP + CoA + Itaconate ⇌ ADP + Phosphate + Itaconyl-CoA  (cytosol)